# Inositol phosphate metabolism - Pseudomonas chlororaphis PCL1606
KEGG pathway pcz00562
Organism: Pseudomonas chlororaphis PCL1606 (Prokaryotes > Bacteria > other Gammaproteobacteria > Pseudomonas)
Projected from a reference pathway through KEGG orthologs, so not all of it need apply to this organism.
Only part of this genome's gene assignments is listed here.
Class: Metabolism > Carbohydrate metabolism

[Reactions]
* 1D-myo-Inositol 3-phosphate => myo-Inositol. 1D-myo-Inositol 3-phosphate + H2O <=> myo-Inositol + Orthophosphate (R01187, EC 3.1.3.25). Catalysed by myo-inositol-1(or 4)-monophosphatase: PCL1606_12920.
* 1-Phosphatidyl-D-myo-inositol => Inositol 1-phosphate. 1-Phosphatidyl-D-myo-inositol + H2O <=> Inositol 1-phosphate + 1,2-Diacyl-sn-glycerol (R03332, EC 3.1.4.3). Catalysed by phospholipase C: PCL1606_28780.
* Inositol 1-phosphate => myo-Inositol. Inositol 1-phosphate + H2O <=> myo-Inositol + Orthophosphate (R01185, EC 3.1.3.25). Catalysed by myo-inositol-1(or 4)-monophosphatase: PCL1606_12920.
* myo-Inositol <=> 2,4,6/3,5-Pentahydroxycyclohexanone. myo-Inositol + NAD+ <=> 2,4,6/3,5-Pentahydroxycyclohexanone + NADH + H+ (R01183, EC 1.1.1.18). Catalysed by myo-inositol 2-dehydrogenase / D-chiro-inositol 1-dehydrogenase: PCL1606_36160.
* 2,4,6/3,5-Pentahydroxycyclohexanone <=> 3D-3,5/4-Trihydroxycyclohexane-1,2-dione. 2,4,6/3,5-Pentahydroxycyclohexanone <=> 3D-3,5/4-Trihydroxycyclohexane-1,2-dione + H2O (R02782, EC 4.2.1.44). Catalysed by inosose dehydratase: PCL1606_36210.
* 3D-3,5/4-Trihydroxycyclohexane-1,2-dione => 5-Deoxy-D-glucuronate. 3D-3,5/4-Trihydroxycyclohexane-1,2-dione + H2O <=> 5-Deoxy-D-glucuronate (R08603, EC 3.7.1.22). Catalysed by 3D-(3,5/4)-trihydroxycyclohexane-1,2-dione acylhydrolase (decyclizing): PCL1606_36170.
* 5-Deoxy-D-glucuronate <=> 2-Deoxy-5-keto-D-gluconic acid (R08503, EC 5.3.1.30). Catalysed by 5-deoxy-glucuronate isomerase: PCL1606_36200.
* 2-Deoxy-5-keto-D-gluconic acid => 2-Deoxy-5-keto-D-gluconic acid 6-phosphate. 2-Deoxy-5-keto-D-gluconic acid + ATP <=> 2-Deoxy-5-keto-D-gluconic acid 6-phosphate + ADP (R05661, EC 2.7.1.92). Catalysed by 5-dehydro-2-deoxygluconokinase: PCL1606_36220.
* 3-Oxopropanoate => Acetyl-CoA. 3-Oxopropanoate + CoA + NAD+ <=> Acetyl-CoA + CO2 + NADH + H+ (R00705, EC 1.2.1.18, 1.2.1.27). Catalysed by malonate-semialdehyde dehydrogenase (acetylating) / methylmalonate-semialdehyde dehydrogenase: PCL1606_36190, PCL1606_53430, PCL1606_53570.
* 3-Oxopropanoate => Acetyl-CoA. 3-Oxopropanoate + CoA + NADP+ <=> Acetyl-CoA + CO2 + NADPH + H+ (R00706, EC 1.2.1.18). Catalysed by malonate-semialdehyde dehydrogenase (acetylating) / methylmalonate-semialdehyde dehydrogenase: PCL1606_36190, PCL1606_53430, PCL1606_53570.
* Glycerone phosphate => D-Glyceraldehyde 3-phosphate. D-Glyceraldehyde 3-phosphate <=> Glycerone phosphate (R01015, EC 5.3.1.1). Catalysed by triosephosphate isomerase (TIM): PCL1606_52730.
* myo-Inositol 4-phosphate => myo-Inositol. myo-Inositol 4-phosphate + H2O <=> myo-Inositol + Orthophosphate (R01186, EC 3.1.3.25). Catalysed by myo-inositol-1(or 4)-monophosphatase: PCL1606_12920.
* 1D-chiro-Inositol <=> 1-Keto-D-chiro-inositol. 1D-chiro-Inositol + NAD+ <=> 1-Keto-D-chiro-inositol + NADH + H+ (R09951, EC 1.1.1.369). Catalysed by myo-inositol 2-dehydrogenase / D-chiro-inositol 1-dehydrogenase: PCL1606_36160.
* 1-Keto-D-chiro-inositol <=> 2,4,6/3,5-Pentahydroxycyclohexanone (R09952, EC 5.3.99.11). Catalysed by 2-keto-myo-inositol isomerase: PCL1606_36180.
